AGORA 1.03 Bifidobacterium adolescentis ATCC 15703: Purine synthesis
Organism: Bifidobacterium adolescentis ATCC 15703
12 reactions and 10 genes.

1. adenylsuccinate lyase, EC 4.3.2.2
   N6-(1,2-Dicarboxyethyl)-AMP <-> AMP + Fumarate  (cytosol)
   Genes: 367928.6.peg.602

2. adenylosuccinate lyase, EC 4.3.2.2
   (S)-2-[5-Amino-1-(5-phospho-D-ribosyl)imidazole-4-carboxamido]succinate <-> 5-Amino-1-(5-Phospho-D-ribosyl)imidazole-4-carboxamide + Fumarate  (cytosol)
   Genes: 367928.6.peg.602

3. Phosphoribosylaminoimidazolecarboxamide Formyltransferase, EC 2.1.2.3
   10-Formyltetrahydrofolate + 5-Amino-1-(5-Phospho-D-ribosyl)imidazole-4-carboxamide <-> 5-Formamido-1-(5-phospho-D-ribosyl)imidazole-4-carboxamide + 5,6,7,8-Tetrahydrofolate  (cytosol)
   Genes: 367928.17.peg.869

4. IMP Cyclohydrolase, EC 2.1.2.3, 3.5.4.10
   H2O + IMP <-> 5-Formamido-1-(5-phospho-D-ribosyl)imidazole-4-carboxamide  (cytosol)
   Genes: 367928.17.peg.869

5. Glutamine Phosphoribosyldiphosphate Amidotransferase, EC 2.4.2.14
   L-glutamine + H2O + 5-Phospho-alpha-D-ribose 1-diphosphate -> L-glutamate(1-) + Diphosphate + 5-Phospho-beta-D-ribosylamine  (cytosol)
   Genes: 367928.17.peg.562

6. phosphoribosylglycinamide synthetase
   ATP + Glycine + 5-Phospho-beta-D-ribosylamine -> ADP + N1-(5-Phospho-D-ribosyl)glycinamide + H+ + phosphate  (cytosol)
   Genes: 367928.17.peg.560

7. phosphoribosylglycinamide formyltransferase, irreversible
   10-Formyltetrahydrofolate + N1-(5-Phospho-D-ribosyl)glycinamide -> N2-Formyl-N1-(5-phospho-D-ribosyl)glycinamide + H+ + 5,6,7,8-Tetrahydrofolate  (cytosol)
   Genes: 367928.17.peg.567

8. Phosphoribosylformylglycinamidine Synthase, EC 6.3.5.3
   ATP + N2-Formyl-N1-(5-phospho-D-ribosyl)glycinamide + L-glutamine + H2O -> ADP + 2-(Formamido)-N1-(5-phospho-D-ribosyl)acetamidine + L-glutamate(1-) + H+ + phosphate  (cytosol)
   Genes: 367928.17.peg.565

9. phosphoribosylaminoimidazole synthase, EC 6.3.3.1
   ATP + 2-(Formamido)-N1-(5-phospho-D-ribosyl)acetamidine -> ADP + 5-amino-1-(5-phospho-D-ribosyl)imidazole + 2 H+ + phosphate  (cytosol)
   Genes: 367928.17.peg.561

10. Phosphoribosylaminoimidazole carboxylase
   5-amino-1-(5-phospho-D-ribosyl)imidazole + ATP + Bicarbonate -> 5-amino-1-(5-phospho-D-ribosyl)imidazole-4-carboxylate + ADP + H+ + phosphate  (cytosol)
   Genes: 367928.17.peg.556 and 367928.6.peg.557

11. phosphoribosylaminoimidazolesuccinocarboxamide synthase, EC 6.3.2.6
   5-amino-1-(5-phospho-D-ribosyl)imidazole-4-carboxylate + L-aspartate(1-) + ATP -> (S)-2-[5-Amino-1-(5-phospho-D-ribosyl)imidazole-4-carboxamido]succinate + ADP + H+ + phosphate  (cytosol)
   Genes: 367928.17.peg.566

12. GAR transformylase-T, EC 2.1.2, 2.1.2.-
   ATP + Formate + N1-(5-Phospho-D-ribosyl)glycinamide -> ADP + N2-Formyl-N1-(5-phospho-D-ribosyl)glycinamide + H+ + phosphate  (cytosol)
   Genes: 367928.17.peg.567

Genes: 367928.6.peg.602, 367928.17.peg.869, 367928.17.peg.556, 367928.6.peg.557, 367928.17.peg.567, 367928.17.peg.562, 367928.17.peg.560, 367928.17.peg.561, 367928.17.peg.566, 367928.17.peg.565